AGORA2 Bifidobacterium animalis lactis CNCM I 2494: Peptide metabolism
Organism: Bifidobacterium animalis lactis CNCM I 2494
18 reactions and 2 genes.

- L-alanyl-L-aspartate + H2O <-> L-alanine + L-aspartate in the cytosol. Hydrolysis of L-alanyl-L-aspartate (EC 3.4.11.23), encoded by 1042403.6.peg.1339 or 1042403.6.peg.548.
- L-alanyl-L-glutamine + H2O <-> L-alanine + L-glutamine in the cytosol. Hydrolysis of L-alanyl-L-glutamine (EC 3.4.11.23), encoded by 1042403.6.peg.1339 or 1042403.6.peg.548.
- L-alanyl-L-glutamate + H2O <-> L-alanine + L-glutamate in the cytosol. Hydrolysis of L-alanyl-L-glutamate (EC 3.4.11.23), encoded by 1042403.6.peg.1339 or 1042403.6.peg.548.
- L-alanylglycine + H2O <-> L-alanine + Glycine in the cytosol. Hydrolysis of L-alanylglycine (EC 3.4.11.23), encoded by 1042403.6.peg.1339 or 1042403.6.peg.548.
- L-alanyl-L-histidine + H2O <-> L-alanine + L-histidine in the cytosol. Hydrolysis of L-alanyl-L-histidine (EC 3.4.11.23), encoded by 1042403.6.peg.1339 or 1042403.6.peg.548.
- L-alanyl-L-leucine + H2O <-> L-alanine + L-leucine in the cytosol. Hydrolysis of L-alanyl-L-leucine (EC 3.4.11.23), encoded by 1042403.6.peg.1339 or 1042403.6.peg.548.
- L-alanyl-L-threonine + H2O <-> L-alanine + L-threonine in the cytosol. Hydrolysis of L-alanyl-L-threonine (EC 3.4.11.23), encoded by 1042403.6.peg.1339 or 1042403.6.peg.548.
- H2O + L-methionyl-L-alanine <-> L-alanine + L-methionine in the cytosol. Hydrolysis of L-methionyl-L-alanine (EC 3.4.11.23), encoded by 1042403.6.peg.548 or 1042403.6.peg.1339.
- Glycyl-L-methionine + H2O <-> Glycine + L-methionine in the cytosol. Hydrolysis of Glycyl-L-methionine (EC 3.4.11.23), encoded by 1042403.6.peg.1339 or 1042403.6.peg.548.
- Glycyl-L-asparagine + H2O <-> L-asparagine + Glycine in the cytosol. Hydrolysis of Glycyl-L-asparagine (EC 3.4.11.23), encoded by 1042403.6.peg.1339 or 1042403.6.peg.548.
- Glycyl-L-aspartate + H2O <-> L-aspartate + Glycine in the cytosol. Hydrolysis of Glycyl-L-aspartate (EC 3.4.11.23), encoded by 1042403.6.peg.1339 or 1042403.6.peg.548.
- Glycyl-L-glutamine + H2O <-> L-glutamine + Glycine in the cytosol. Hydrolysis of Glycyl-L-glutamine (EC 3.4.11.23), encoded by 1042403.6.peg.1339 or 1042403.6.peg.548.
- Glycyl-L-glutamate + H2O <-> L-glutamate + Glycine in the cytosol. Hydrolysis of Glycyl-L-glutamate (EC 3.4.11.23), encoded by 1042403.6.peg.1339 or 1042403.6.peg.548.
- Glycylleucine + H2O <-> Glycine + L-leucine in the cytosol. Hydrolysis of Glycylleucine (EC 3.4.11.2), encoded by 1042403.6.peg.1339 or 1042403.6.peg.548.
- Glycylphenylalanine + H2O <-> Glycine + L-phenylalanine in the cytosol. Hydrolysis of Glycylphenylalanine (EC 3.4.11.2), encoded by 1042403.6.peg.1339 or 1042403.6.peg.548.
- Glycylproline + H2O <-> Glycine + L-proline in the cytosol. Hydrolysis of Prolylglycine (EC 3.4.13.18), encoded by 1042403.6.peg.1339 or 1042403.6.peg.548.
- Glycyl-L-tyrosine + H2O <-> Glycine + L-tyrosine in the cytosol. Hydrolysis of Glycyl-L-tyrosine (EC 3.4.11.23), encoded by 1042403.6.peg.1339 or 1042403.6.peg.548.
- Gly-Cys + H2O -> L-cysteine + Glycine in the cytosol. Gly-Cys aminopeptidase, encoded by 1042403.6.peg.1339 or 1042403.6.peg.548.

Genes: 1042403.6.peg.1339, 1042403.6.peg.548